Pathway: Fatty acid metabolism - Campylobacter fetus subsp. venerealis 97/608
KEGG pathway cfx01212
Organism: Campylobacter fetus subsp. venerealis 97/608 (Prokaryotes > Bacteria > Campylobacterota > Campylobacter)
The steps and any description are KEGG's general ones. This genome's genes are matched to them by orthology.
Class: Pathway map

## Fatty acid biosynthesis, elongation (module M00083, complete in this genome)
1. Acetyl-[acyl-carrier protein] + Malonyl-[acyl-carrier protein] => Acetoacetyl-[acp]. Acetyl-[acyl-carrier protein] + Malonyl-[acyl-carrier protein] <=> Acetoacetyl-[acp] + CO2 + Acyl-carrier protein (R04355, EC 2.3.1.179). Catalysed by 3-oxoacyl-[acyl-carrier-protein] synthase II: fabF (CFV97608_1502).
2. Acetoacetyl-[acp] => (3R)-3-Hydroxybutanoyl-[acyl-carrier protein]. (3R)-3-Hydroxybutanoyl-[acyl-carrier protein] + NADP+ <=> Acetoacetyl-[acp] + NADPH + H+ (R04533, EC 1.1.1.100). Catalysed by 3-oxoacyl-[acyl-carrier protein] reductase: fabG (CFV97608_1500).
3. (3R)-3-Hydroxybutanoyl-[acyl-carrier protein] => But-2-enoyl-[acyl-carrier protein]. (3R)-3-Hydroxybutanoyl-[acyl-carrier protein] <=> But-2-enoyl-[acyl-carrier protein] + H2O (R04428, EC 4.2.1.59). Catalysed by 3-hydroxyacyl-[acyl-carrier-protein] dehydratase: fabZ (CFV97608_0315).
4. But-2-enoyl-[acyl-carrier protein] => Butyryl-[acp]. Butyryl-[acp] + NAD+ <=> But-2-enoyl-[acyl-carrier protein] + NADH + H+ (R04429, EC 1.3.1.9). Catalysed by enoyl-[acyl-carrier protein] reductase I: fabI (CFV97608_1565). Alternatively: Butyryl-[acp] + NADP+ <=> But-2-enoyl-[acyl-carrier protein] + NADPH + H+ (R04430, EC 1.3.1.10). Catalysed by enoyl-[acyl-carrier protein] reductase I: fabI.
5. Butyryl-[acp] + Malonyl-[acyl-carrier protein] => 3-Oxohexanoyl-[acp]. Butyryl-[acp] + Malonyl-[acyl-carrier protein] <=> 3-Oxohexanoyl-[acp] + CO2 + Acyl-carrier protein (R04952, EC 2.3.1.179). Catalysed by 3-oxoacyl-[acyl-carrier-protein] synthase II: fabF.
6. 3-Oxohexanoyl-[acp] => (3R)-3-Hydroxyhexanoyl-[acyl-carrier protein]. (3R)-3-Hydroxyhexanoyl-[acyl-carrier protein] + NADP+ <=> 3-Oxohexanoyl-[acp] + NADPH + H+ (R04953, EC 1.1.1.100). Catalysed by 3-oxoacyl-[acyl-carrier protein] reductase: fabG.
7. (3R)-3-Hydroxyhexanoyl-[acyl-carrier protein] => trans-Hex-2-enoyl-[acp]. (3R)-3-Hydroxyhexanoyl-[acyl-carrier protein] <=> trans-Hex-2-enoyl-[acp] + H2O (R04954, EC 4.2.1.59). Catalysed by 3-hydroxyacyl-[acyl-carrier-protein] dehydratase: fabZ.
8. trans-Hex-2-enoyl-[acp] => Hexanoyl-[acp]. Hexanoyl-[acp] + NAD+ <=> trans-Hex-2-enoyl-[acp] + NADH + H+ (R04955, EC 1.3.1.9). Catalysed by enoyl-[acyl-carrier protein] reductase I: fabI. Alternatively: Hexanoyl-[acp] + NADP+ <=> trans-Hex-2-enoyl-[acp] + NADPH + H+ (R04956, EC 1.3.1.10). Catalysed by enoyl-[acyl-carrier protein] reductase I: fabI.
9. Hexanoyl-[acp] + Malonyl-[acyl-carrier protein] => 3-Oxooctanoyl-[acp]. Hexanoyl-[acp] + Malonyl-[acyl-carrier protein] <=> 3-Oxooctanoyl-[acp] + CO2 + Acyl-carrier protein (R04957, EC 2.3.1.179). Catalysed by 3-oxoacyl-[acyl-carrier-protein] synthase II: fabF.
10. 3-Oxooctanoyl-[acp] => (3R)-3-Hydroxyoctanoyl-[acyl-carrier protein]. (3R)-3-Hydroxyoctanoyl-[acyl-carrier protein] + NADP+ <=> 3-Oxooctanoyl-[acp] + NADPH + H+ (R04536, EC 1.1.1.100). Catalysed by 3-oxoacyl-[acyl-carrier protein] reductase: fabG.
11. (3R)-3-Hydroxyoctanoyl-[acyl-carrier protein] => trans-Oct-2-enoyl-[acp]. (3R)-3-Hydroxyoctanoyl-[acyl-carrier protein] <=> trans-Oct-2-enoyl-[acp] + H2O (R04537, EC 4.2.1.59). Catalysed by 3-hydroxyacyl-[acyl-carrier-protein] dehydratase: fabZ.
12. trans-Oct-2-enoyl-[acp] => Octanoyl-[acp]. Octanoyl-[acp] + NAD+ <=> trans-Oct-2-enoyl-[acp] + NADH + H+ (R04958, EC 1.3.1.9). Catalysed by enoyl-[acyl-carrier protein] reductase I: fabI. Alternatively: Octanoyl-[acp] + NADP+ <=> trans-Oct-2-enoyl-[acp] + NADPH + H+ (R04959, EC 1.3.1.10). Catalysed by enoyl-[acyl-carrier protein] reductase I: fabI.
13. Octanoyl-[acp] + Malonyl-[acyl-carrier protein] => 3-Oxodecanoyl-[acp]. Octanoyl-[acp] + Malonyl-[acyl-carrier protein] <=> 3-Oxodecanoyl-[acp] + CO2 + Acyl-carrier protein (R04960, EC 2.3.1.179). Catalysed by 3-oxoacyl-[acyl-carrier-protein] synthase II: fabF.
14. 3-Oxodecanoyl-[acp] => (3R)-3-Hydroxydecanoyl-[acyl-carrier protein]. (3R)-3-Hydroxydecanoyl-[acyl-carrier protein] + NADP+ <=> 3-Oxodecanoyl-[acp] + NADPH (R04534, EC 1.1.1.100). Catalysed by 3-oxoacyl-[acyl-carrier protein] reductase: fabG.
15. (3R)-3-Hydroxydecanoyl-[acyl-carrier protein] => trans-Dec-2-enoyl-[acp]. (3R)-3-Hydroxydecanoyl-[acyl-carrier protein] <=> trans-Dec-2-enoyl-[acp] + H2O (R04535, EC 4.2.1.59). Catalysed by 3-hydroxyacyl-[acyl-carrier-protein] dehydratase: fabZ.
16. trans-Dec-2-enoyl-[acp] => Decanoyl-[acp]. Decanoyl-[acp] + NAD+ <=> trans-Dec-2-enoyl-[acp] + NADH + H+ (R04961, EC 1.3.1.9). Catalysed by enoyl-[acyl-carrier protein] reductase I: fabI. Alternatively: Decanoyl-[acp] + NADP+ <=> trans-Dec-2-enoyl-[acp] + NADPH + H+ (R04962, EC 1.3.1.10). Catalysed by enoyl-[acyl-carrier protein] reductase I: fabI.
17. Decanoyl-[acp] + Malonyl-[acyl-carrier protein] => 3-Oxododecanoyl-[acp]. Decanoyl-[acp] + Malonyl-[acyl-carrier protein] <=> 3-Oxododecanoyl-[acp] + CO2 + Acyl-carrier protein (R04963, EC 2.3.1.179). Catalysed by 3-oxoacyl-[acyl-carrier-protein] synthase II: fabF.
18. 3-Oxododecanoyl-[acp] => (3R)-3-Hydroxydodecanoyl-[acyl-carrier protein]. (3R)-3-Hydroxydodecanoyl-[acyl-carrier protein] + NADP+ <=> 3-Oxododecanoyl-[acp] + NADPH + H+ (R04964, EC 1.1.1.100). Catalysed by 3-oxoacyl-[acyl-carrier protein] reductase: fabG.
19. (3R)-3-Hydroxydodecanoyl-[acyl-carrier protein] => trans-Dodec-2-enoyl-[acp]. (3R)-3-Hydroxydodecanoyl-[acyl-carrier protein] <=> trans-Dodec-2-enoyl-[acp] + H2O (R04965, EC 4.2.1.59). Catalysed by 3-hydroxyacyl-[acyl-carrier-protein] dehydratase: fabZ.
20. trans-Dodec-2-enoyl-[acp] => Dodecanoyl-[acyl-carrier protein]. Dodecanoyl-[acyl-carrier protein] + NAD+ <=> trans-Dodec-2-enoyl-[acp] + NADH + H+ (R04724, EC 1.3.1.9). Catalysed by enoyl-[acyl-carrier protein] reductase I: fabI. Alternatively: Dodecanoyl-[acyl-carrier protein] + NADP+ <=> trans-Dodec-2-enoyl-[acp] + NADPH + H+ (R04725, EC 1.3.1.10). Catalysed by enoyl-[acyl-carrier protein] reductase I: fabI.
21. Dodecanoyl-[acyl-carrier protein] + Malonyl-[acyl-carrier protein] => 3-Oxotetradecanoyl-[acp]. Dodecanoyl-[acyl-carrier protein] + Malonyl-[acyl-carrier protein] <=> 3-Oxotetradecanoyl-[acp] + CO2 + Acyl-carrier protein (R04726, EC 2.3.1.179). Catalysed by 3-oxoacyl-[acyl-carrier-protein] synthase II: fabF.
22. 3-Oxotetradecanoyl-[acp] => (3R)-3-Hydroxytetradecanoyl-[acyl-carrier protein]. (3R)-3-Hydroxytetradecanoyl-[acyl-carrier protein] + NADP+ <=> 3-Oxotetradecanoyl-[acp] + NADPH + H+ (R04566, EC 1.1.1.100). Catalysed by 3-oxoacyl-[acyl-carrier protein] reductase: fabG.
23. (3R)-3-Hydroxytetradecanoyl-[acyl-carrier protein] => trans-Tetradec-2-enoyl-[acp]. (3R)-3-Hydroxytetradecanoyl-[acyl-carrier protein] <=> trans-Tetradec-2-enoyl-[acp] + H2O (R04568, EC 4.2.1.59). Catalysed by 3-hydroxyacyl-[acyl-carrier-protein] dehydratase: fabZ.
24. trans-Tetradec-2-enoyl-[acp] => Tetradecanoyl-[acp]. Tetradecanoyl-[acp] + NAD+ <=> trans-Tetradec-2-enoyl-[acp] + NADH + H+ (R04966, EC 1.3.1.9). Catalysed by enoyl-[acyl-carrier protein] reductase I: fabI. Alternatively: Tetradecanoyl-[acp] + NADP+ <=> trans-Tetradec-2-enoyl-[acp] + NADPH + H+ (R04967, EC 1.3.1.10). Catalysed by enoyl-[acyl-carrier protein] reductase I: fabI.
25. Tetradecanoyl-[acp] + Malonyl-[acyl-carrier protein] => 3-Oxohexadecanoyl-[acp]. Tetradecanoyl-[acp] + Malonyl-[acyl-carrier protein] <=> 3-Oxohexadecanoyl-[acp] + CO2 + Acyl-carrier protein (R04968, EC 2.3.1.179). Catalysed by 3-oxoacyl-[acyl-carrier-protein] synthase II: fabF.
26. 3-Oxohexadecanoyl-[acp] => (3R)-3-Hydroxypalmitoyl-[acyl-carrier protein]. (3R)-3-Hydroxypalmitoyl-[acyl-carrier protein] + NADP+ <=> 3-Oxohexadecanoyl-[acp] + NADPH + H+ (R04543, EC 1.1.1.100). Catalysed by 3-oxoacyl-[acyl-carrier protein] reductase: fabG.
27. (3R)-3-Hydroxypalmitoyl-[acyl-carrier protein] => trans-Hexadec-2-enoyl-[acp]. (3R)-3-Hydroxypalmitoyl-[acyl-carrier protein] <=> trans-Hexadec-2-enoyl-[acp] + H2O (R04544, EC 4.2.1.59). Catalysed by 3-hydroxyacyl-[acyl-carrier-protein] dehydratase: fabZ.
28. trans-Hexadec-2-enoyl-[acp] => Hexadecanoyl-[acp]. Hexadecanoyl-[acp] + NAD+ <=> trans-Hexadec-2-enoyl-[acp] + NADH + H+ (R04969, EC 1.3.1.9). Catalysed by enoyl-[acyl-carrier protein] reductase I: fabI. Alternatively: Hexadecanoyl-[acp] + NADP+ <=> trans-Hexadec-2-enoyl-[acp] + NADPH + H+ (R04970, EC 1.3.1.10). Catalysed by enoyl-[acyl-carrier protein] reductase I: fabI.

## Fatty acid biosynthesis, initiation (module M00082, complete in this genome)
1. Acetyl-CoA => Malonyl-CoA. ATP + Acetyl-CoA + HCO3- <=> ADP + Orthophosphate + Malonyl-CoA (R00742, EC 6.4.1.2). Catalysed by acetyl-CoA carboxylase, biotin carboxylase subunit: accC (CFV97608_1697); acetyl-CoA carboxylase carboxyl transferase subunit alpha: accA (CFV97608_1503); acetyl-CoA carboxylase carboxyl transferase subunit beta: accD (CFV97608_0253); acetyl-CoA carboxylase biotin carboxyl carrier protein: accB (CFV97608_1698).
2. Malonyl-CoA => Malonyl-[acyl-carrier protein]. Malonyl-CoA + Acyl-carrier protein <=> CoA + Malonyl-[acyl-carrier protein] (R01626, EC 2.3.1.39). Catalysed by [acyl-carrier-protein] S-malonyltransferase: fabD (CFV97608_1650).
3. From the substrate of step 1: Acetyl-CoA => Acetyl-[acyl-carrier protein]. Reaction R01624. No gene is listed for this step.
4. Acetyl-[acyl-carrier protein] + Malonyl-[acyl-carrier protein] => Acetoacetyl-[acp]. Reaction R04355 (fabF), as in step 1 of module M00083.
- Alternative to steps 3-4: Acetyl-CoA + Malonyl-[acyl-carrier protein] => Acetoacetyl-[acp]. Acetyl-CoA + Malonyl-[acyl-carrier protein] <=> Acetoacetyl-[acp] + CoA + CO2 (R10707, EC 2.3.1.180). Catalysed by 3-oxoacyl-[acyl-carrier-protein] synthase III: fabH (CFV97608_0239).

## Further reactions
- Hexadecanoic acid => Palmitoyl-CoA. ATP + Hexadecanoic acid + CoA <=> AMP + Palmitoyl-CoA + Diphosphate (R01280, EC 6.2.1.3). Catalysed by long-chain-fatty-acid---CoA ligase: CFV97608_1795.
- Hexadecanoyl-[acp] => 3-Oxostearoyl-[acp]. Hexadecanoyl-[acp] + Malonyl-[acyl-carrier protein] <=> 3-Oxostearoyl-[acp] + Acyl-carrier protein + CO2 (R07762, EC 2.3.1.179). Catalysed by 3-oxoacyl-[acyl-carrier-protein] synthase II: fabF.
- 3-Oxostearoyl-[acp] => (3R)-3-Hydroxyoctadecanoyl-[acyl-carrier protein]. 3-Oxostearoyl-[acp] + NADPH + H+ <=> (3R)-3-Hydroxyoctadecanoyl-[acyl-carrier protein] + NADP+ (R07763, EC 1.1.1.100). Catalysed by 3-oxoacyl-[acyl-carrier protein] reductase: fabG.
- (3R)-3-Hydroxyoctadecanoyl-[acyl-carrier protein] => (2E)-Octadecenoyl-[acp]. (3R)-3-Hydroxyoctadecanoyl-[acyl-carrier protein] <=> (2E)-Octadecenoyl-[acp] + H2O (R07764, EC 2.3.1.-, 4.2.1.-). Catalysed by 3-hydroxyacyl-[acyl-carrier-protein] dehydratase: fabZ.
- (2E)-Octadecenoyl-[acp] => Octadecanoyl-[acyl-carrier protein]. (2E)-Octadecenoyl-[acp] + NADH + H+ <=> Octadecanoyl-[acyl-carrier protein] + NAD+ (R07765, EC 1.3.1.9). Catalysed by enoyl-[acyl-carrier protein] reductase I: fabI.

## Modules complete in this genome
- beta-Oxidation, acyl-CoA synthesis (M00086)
- Fatty acid biosynthesis, initiation (M00082)
- Fatty acid biosynthesis, elongation (M00083)
